One subsystem of Skeletal Muscle ['T1(81375)'] (ACabbia/tissueModels-distance), a genome-scale metabolic model of an organism or community that the file does not name: 7 reactions and 4 genes.
The model file names no subsystems; reactions are grouped by the subsystem or pathway that their identifiers have in BiGG, VMH, KEGG or MetaCyc, so a group may be only a fragment of its pathway.

reaction | equation | compartment | EC | gene rule | PMID
arabinose reductase | L-arabinose + H+ + NADPH(4-) -> L-arabinitol + NADP(3-) | cytoplasm | 1.1.1.2, 1.1.1.21 | HGNC:380 or HGNC:381 or HGNC:389 | -
L-arabinitol 4-dehydrogenase | L-arabinitol + NAD(1-) <-> H+ + NADH(2-) + L-xylulose | cytoplasm | 1.1.1.12 | - | -
L-gulonate 3-dehydrogenase | L-gulonate + NAD(1-) <-> 3-dehydro-L-gulonate + H+ + NADH(2-) | cytoplasm | 1.1.1.45 | - | -
dehydro-L-gulonate decarboxylase | 3-dehydro-L-gulonate + H+ <-> CO2 + L-xylulose | cytoplasm | 4.1.1.34 | - | -
xylulose reductase | H+ + NADPH(4-) + L-xylulose <-> NADP(3-) + xylitol | cytoplasm | 1.1.1.10 | HGNC:18985 | -
gulonate dehydrogenase, endoplasmic reticulum | D-glucuronate + H+ + NADPH(4-) <-> L-gulonate + NADP(3-) | endoplasmic reticulum | 1.1.1.19, 1.1.1.2 | - | -
UDPglucuronate uridine-diphosphohydrolase | H2O + UDP-alpha-D-glucuronate(3-) -> D-glucuronate + H+ + UDP(3-) | cytoplasm | 2.4.1.17, 3.2.1 | - | -

Subsystem: Pentose and glucuronate interconversions